One subsystem of filtered-Reactions.tbl (DriesClose/Validation-PaRMMoSaHN), a genome-scale metabolic model of an organism or community that the file does not name: 4 reactions and 2 genes.

1. (R)-Pantoate:NADP+ 2-oxidoreductase, EC 1.1.1.169
   NADP + Pantoate ⇌ H+ + NADPH + 2-Dehydropantoate  (cytosol)
   Genes: MAHDIM_07535
   KEGG R02472; MetaNetX MNXR97779

2. ATP:pantothenate 4'-phosphotransferase, EC 2.7.1.33
   ATP + Pantetheine → H+ + ADP + Phosphopantetheine  (cytosol)
   Genes: MAHDIM_07860
   KEGG R02971; MetaNetX MNXR95885

3. ATP:pantothenate 4'-phosphotransferase, EC 2.7.1.33
   ATP + N-Pantothenoylcysteine → H+ + ADP + (R)-4'-Phosphopantothenoyl-L-cysteine  (cytosol)
   Genes: MAHDIM_07860
   KEGG R04391; MetaNetX MNXR95866

4. ATP:pantothenate 4'-phosphotransferase, EC 2.7.1.33
   ATP + PAN → H+ + ADP + 4-phosphopantothenate  (cytosol)
   Genes: MAHDIM_07860
   KEGG R03018; MetaNetX MNXR103050

Genes: MAHDIM_07535, MAHDIM_07860

Subsystem: phosphopantothenate biosynthesis I